Cobalamin transport and metabolism - Ralstonia solanacearum CMR15
KEGG pathway rsm04980
Organism: Ralstonia solanacearum CMR15 (Prokaryotes > Bacteria > Betaproteobacteria > Ralstonia)
Genes are placed on KEGG's reference pathway by orthology. The organism may not use every step.
Class: Organismal Systems > Digestive system

## Interactions and regulation (reference wiring, genes placed by orthology)
- Key: -> activation, -| inhibition, => induced expression, =| repressed expression, --- binding, -+- dissociation, ..> indirect effect, -/- lost interaction, ... state change.
- CMR15_10747 [MMAB] -> Cob(II)alamin (binding/association)

## Genes
- CMR15_10747: putative Cob(I)yrinic acid a,c-diamide adenosyltransferase (Mmab) [K00798; EC 2.5.1.17]
- metHa (CMR15_30651): 5-methyltetrahydrofolate-homocysteine methyltransferase protein [K00548; EC 2.1.1.13]
- metHb (CMR15_30652): 5-methyltetrahydrofolate-homocysteine methyltransferase protein [K00548; EC 2.1.1.13]
